# Cardiolipin Biosynthesis CL(i-12:0/i-12:0/i-13:0/a-25:0) (SMP0051193, PW052101)

Organism: Homo sapiens
Category: Disease

## Description
Cardiolipin (CL) is an important component of the inner mitochondrial membrane where it constitutes about 20% of the total lipid composition. It is essential for the optimal function of numerous enzymes that are involved in mitochondrial energy metabolism. (Wikipedia) Cardiolipin biosynthesis occurs mainly in the mitochondria, but there also exists an alternative synthesis route for CDP-diacylglycerol that takes place in the endoplasmic reticulum. This second route may supplement this pathway. All membrane-localized enzymes are coloured dark green in the image. First, dihydroxyacetone phosphate (or glycerone phosphate) from glycolysis is used by the cytosolic enzyme glycerol-3-phosphate dehydrogenase [NAD(+)] to synthesize sn-glycerol 3-phosphate. Second, the mitochondrial outer membrane enzyme glycerol-3-phosphate acyltransferase esterifies an acyl-group to the sn-1 position of sn-glycerol 3-phosphate to form 1-acyl-sn-glycerol 3-phosphate (lysophosphatidic acid or LPA). Third, the enzyme 1-acyl-sn-glycerol-3-phosphate acyltransferase converts LPA into phosphatidic acid (PA or 1,2-diacyl-sn-glycerol 3-phosphate) by esterifying an acyl-group to the sn-2 position of the glycerol backbone. PA is then transferred to the inner mitochondrial membrane to continue cardiolipin synthesis. Fourth, magnesium-dependent phosphatidate cytidylyltransferase catalyzes the conversion of PA into CDP-diacylglycerol. Fifth, CDP-diacylglycerol--glycerol-3-phosphate 3-phosphatidyltransferase synthesizes phosphatidylglycerophosphate (PGP). Sixth, phosphatidylglycerophosphatase and protein-tyrosine phosphatase dephosphorylates PGP to form phosphatidylglycerol (PG). Last, cardiolipin synthase catalyzes the synthesis of cardiolipin by transferring a phosphatidyl group from a second CDP-diacylglycerol to PG. It requires a divalent metal cation cofactor. Newly synthesized cardiolipins undergo remodeling, a process carried out by the enzyme tafazzin. A mutated tafazzin gene disrupts this post-synthetic remodeling and causes Barth syndrome (BTHS), an X-linked human disease (PMID: 16973164). BTHS patients seem to lack acyl specificity and consequently, many potential cardiolipin species can exist (PMID: 16226238).

## Proteins
Phosphatidate cytidylyltransferase 2 (CDS2, O95674); Cardiolipin synthase (CRLS1, Q9UJA2); CDP-diacylglycerol--glycerol-3-phosphate 3-phosphatidyltransferase, mitochondrial (PGS1, Q32NB8); Glycerol-3-phosphate acyltransferase 1, mitochondrial (GPAM, Q9HCL2); Glycerol-3-phosphate dehydrogenase [NAD(+)], cytoplasmic (GPD1, P21695); Phosphatidylglycerophosphatase and protein-tyrosine phosphatase 1 (PTPMT1, Q8WUK0); 1-acyl-sn-glycerol-3-phosphate acyltransferase epsilon (AGPAT5, Q9NUQ2)

## Metabolites
CDP-DG(i-12:0/i-12:0); CDP-DG(i-13:0/a-25:0); CL(i-12:0/i-12:0/i-13:0/a-25:0); Coenzyme A; Cytidine monophosphate; Cytidine triphosphate; Dihydroxyacetone phosphate; Glycerol 3-phosphate; Hydrogen Ion; Isododecanoyl-CoA; LPA(i-12:0/0:0); NAD; NADH; PA(i-12:0/i-12:0); PG(i-12:0/i-12:0); PGP(i-12:0/i-12:0); Phosphate; Pyrophosphate; Water

## Reactions and transport
1. NADH + Dihydroxyacetone phosphate + Hydrogen Ion => NAD + Glycerol 3-phosphate; enzyme: Glycerol-3-phosphate dehydrogenase [NAD(+)], cytoplasmic (GPD1)
2. Isododecanoyl-CoA + Glycerol 3-phosphate => Coenzyme A + LPA(i-12:0/0:0); enzyme: Glycerol-3-phosphate acyltransferase 1, mitochondrial (GPAM)
3. LPA(i-12:0/0:0) + Isododecanoyl-CoA => Coenzyme A + PA(i-12:0/i-12:0); enzyme: 1-acyl-sn-glycerol-3-phosphate acyltransferase epsilon (AGPAT5)
4. PA(i-12:0/i-12:0) + Cytidine triphosphate => Pyrophosphate + CDP-DG(i-12:0/i-12:0); enzyme: Phosphatidate cytidylyltransferase 2 (CDS2); EC 2.7.7.41
5. CDP-DG(i-12:0/i-12:0) + Glycerol 3-phosphate => Cytidine monophosphate + PGP(i-12:0/i-12:0); enzyme: CDP-diacylglycerol--glycerol-3-phosphate 3-phosphatidyltransferase, mitochondrial (PGS1); EC 2.7.8.5
6. Water + PGP(i-12:0/i-12:0) => PG(i-12:0/i-12:0) + Phosphate; enzyme: Phosphatidylglycerophosphatase and protein-tyrosine phosphatase 1 (PTPMT1)
7. PG(i-12:0/i-12:0) + CDP-DG(i-13:0/a-25:0) => Cytidine monophosphate + CL(i-12:0/i-12:0/i-13:0/a-25:0); enzyme: Cardiolipin synthase (CRLS1)

## Linked pathways
Glycolysis via Dihydroxyacetone phosphate

## References
PMID 16678169, PMID 21173190, PMID 22409430, PMID 18238778, PMID 16460752, PMID 24549054, PMID 7772607, PMID 14702039, PMID 17974005